One subsystem of 1911679.3 (emmamglass/ProbioticsAndWomensHealth), a genome-scale metabolic model of Veillonella infantium: 14 reactions and 10 genes.
The model file names no subsystems; reactions are grouped by the subsystem or pathway that their identifiers have in BiGG, VMH, KEGG or MetaCyc, so a group may be only a fragment of its pathway.
Identifiers like vdn:NCTC11831_01674 are KEGG genes, often of other species, which seem to stand in for this genome's matching genes.

reaction | equation | compartment | EC | gene rule | PMID
Cdp-Me Kinase | 4--cytidine5-diphospho-2-C-methyl-D-erythritol + ATP <-> 2-phospho-4--cytidine5-diphospho-2-C-methyl-D-erythritol + ADP + H+ | cytosol | 2.7.1.148 | vdn:NCTC11831_01674 | -
(E)-4-hydroxy-3-methylbut-2-en-1-yl-diphosphate:oxidized ferredoxin | 2-C-methyl-D-erythritol2-4-cyclodiphosphate + 2 Reducedferredoxin + 2 H+ <-> 2 Oxidizedferredoxin + H2O + 1-Hydroxy-2-methyl-2-butenyl 4-diphosphate | cytosol | 1.17.7.1 | azz:DEW08_08080 or vdn:NCTC11831_01080 | -
(E)-4-hydroxy-3-methylbut-2-en-1-yl diphosphate reductase | 1-Hydroxy-2-methyl-2-butenyl 4-diphosphate + NADH + H+ -> DMAPP + H2O + NAD | cytosol | 1.17.1.2 | tfr:BR63_04245 or piv:NCTC13079_00754 | -
(2E,6E)-farnesyl diphosphate synthetase | Isopentenyldiphosphate + DMAPP -> PPi + H+ + Geranyldiphosphate | cytosol | 2.5.1.1 | vdn:NCTC11831_01025 | -
(2E,6E)-farnesyl diphosphate synthase | Geranyldiphosphate + Isopentenyldiphosphate -> PPi + H+ + Farnesyldiphosphate | cytosol | 2.5.1.10 | vdn:NCTC11831_01025 | -
(2E,6E)-Farnesyl-Diphosphate:Isopentenyl-Diphosphate Farnesyltranstransferase (Adding 5 Isopentenyl Units) | 5 Isopentenyldiphosphate + Farnesyldiphosphate -> 5 PPi + Farnesylfarnesylgeraniol + 5 H+ | cytosol | 2.5.1.90 | vpr:Vpar_1254 | -
Trans,Trans-Farnesyl-Diphosphate:Isopentenyl-Diphosphate Farnesyltranstransferase | Isopentenyldiphosphate + Farnesyldiphosphate -> Geranylgeranyl diphosphate + PPi + H+ | cytosol | 2.5.1.29 | vdn:NCTC11831_01025 | -
(E)-4-hydroxy-3-methylbut-2-en-1-yl diphosphate reductase | NADPH + H+ + 1-Hydroxy-2-methyl-2-butenyl 4-diphosphate -> H2O + NADP + Isopentenyldiphosphate | cytosol | 1.17.1.2 | tfr:BR63_04245 or piv:NCTC13079_00754 | -
Di-Trans,Poly-Cis-Decaprenyl-Diphosphate:Isopentenyl-Diphosphate | trans,trans,cis-Geranylgeranyl diphosphate + 7 Isopentenyldiphosphate -> Bactoprenyl diphosphate + 7 PPi + 7 H+ | cytosol | 2.5.1.31 | vdn:NCTC11831_01084 | -
Isopentenyl Phosphate Kinase | Isopentenyl phosphate + ATP + H+ <-> ADP + Isopentenyldiphosphate | cytosol | 2.7.4.-, 2.7.4.26 | - | -
1-Deoxy-D-xylulose-5-phosphate isomeroreductase | 2-C-methyl-D-erythritol4-phosphate + NADP <-> 1-deoxy-D-xylulose5-phosphate + NADPH + H+ | cytosol | 1.1.1.267 | vdn:NCTC11831_01082 | -
2-C-methyl-D-erythritol 2,4-cyclodiphosphate synthase | CMP + 2-C-methyl-D-erythritol2-4-cyclodiphosphate -> 2-phospho-4--cytidine5-diphospho-2-C-methyl-D-erythritol | cytosol | 4.6.1.12 | vdn:NCTC11831_00878 | -
ATP:(R)-mevalonate 5-phosphotransferase | Mevalonic acid + ATP <-> 5-phosphomevalonate + ADP + H+ | cytosol | 2.7.1.36 | - | -
(R)-Mevalonate:NAD+ oxidoreductase (CoA-acetylating) | Mevalonic acid + 2 NAD + CoA <-> HMG-CoA + 2 NADH + 2 H+ | cytosol | 1.1.1.88 | - | -

Genes: vpr:Vpar_1254, vdn:NCTC11831_01674, tfr:BR63_04245, piv:NCTC13079_00754, azz:DEW08_08080, vdn:NCTC11831_01080, vdn:NCTC11831_01084, vdn:NCTC11831_01082, vdn:NCTC11831_00878, vdn:NCTC11831_01025

Subsystem: Terpenoid backbone biosynthesis